One subsystem of model_rs (Subasree514/Flux_Simulations), a genome-scale metabolic model of an organism or community that the file does not name: 6 reactions.

reaction | equation | compartment | EC | gene rule | PMID
Steroid (22S)-hydroxylase, Membrane | campesterol + reducedNADPH--hemoproteinreductase + OXYGEN-MOLECULE + H+ -> (22S)-22-hydroxycampesterol + oxidizedNADPH--hemoproteinreductase + 2 H2O | endoplasmic reticulum | 1.14.14.178 | - | -
Steroid (22S)-hydroxylase, Membrane | reducedNADPH--hemoproteinreductase + sitosterol + OXYGEN-MOLECULE + H+ -> oxidizedNADPH--hemoproteinreductase + (22S)-22-hydroxysitosterol + 2 H2O | endoplasmic reticulum | 1.14.14.178 | - | -
Cytochrome P450 710A1,Membrane | OXYGEN-MOLECULE + H+ + 24-epi-campesterol + reducedNADPH-hemoproteinreductase -> 2 H2O + brassicasterol + oxidizedNADPH-hemoproteinreductase | extracellular | 1.14.19.41 | - | -
Cytochrome P450 710A1,Mmebrane | H+ + Isofucosterol + NADPH -> beta-Sitosterol + Nicotinamide Adenine Dinucleotide Phosphate | extracellular | 1.14.19.41 | - | -
Cytochrome P450 710A1,Membrane | OXYGEN-MOLECULE + H+ + beta-Sitosterol + NADPH -> 2 H2O + stigmasterol + Nicotinamide Adenine Dinucleotide Phosphate | extracellular | 1.14.19.41 | - | -
Delta(24)-sterol reductase,Microsomal membrane | 5alpha-Cholesta-7,24-dien-3beta-ol + H+ + NADPH -> Lathosterol + Nicotinamide Adenine Dinucleotide Phosphate | endoplasmic reticulum | 1.3.1.72 | - | -

Subsystem: Plant sterol metabolism